Generic genome-scale metabolic model of Homo sapiens (QuantitativeBiology/ai-hackathon-humangem): Fatty acid activation (cytosolic)
Organism: Homo sapiens
67 reactions and 14 genes.

reaction | equation | compartment | EC | gene rule | PMID
MAR00156: Butanoate:CoA ligase (AMP-forming) | ATP + butyrate + CoA -> AMP + butyryl-CoA + PPi | cytosol | 6.2.1.2 | ACSM3 or ACSM2B or ACSM1 or ACSM5 or ACSM2A or ACSM4 | -
MAR00165: medium-chain acyl-CoA ligase (valeric acid) | ATP + CoA + valeric acid -> AMP + pentanoyl-CoA + PPi | cytosol | 6.2.1.2 | ACSM3 or ACSM2B or ACSM1 or ACSM5 or ACSM2A or ACSM4 | -
MAR00168: medium-chain acyl-CoA ligase (hexanoic acid) | ATP + CoA + hexanoic acid -> AMP + hexanoyl-CoA + PPi | cytosol | 6.2.1.2 | ACSM3 or ACSM2B or ACSM1 or ACSM5 or ACSM2A or ACSM4 | -
MAR00171: medium-chain acyl-CoA ligase (heptylic acid) | ATP + CoA + heptylic acid -> AMP + heptanoyl-CoA + PPi | cytosol | 6.2.1.2 | ACSM3 or ACSM2B or ACSM1 or ACSM5 or ACSM2A or ACSM4 | -
MAR00174: medium-chain acyl-CoA ligase (octanoic acid) | ATP + CoA + octanoic acid -> AMP + octanoyl-CoA + PPi | cytosol | 6.2.1.2 | ACSM3 or ACSM2B or ACSM1 or ACSM5 or ACSM2A or ACSM4 | -
MAR00177: medium-chain acyl-CoA ligase (nonanoic acid) | ATP + CoA + nonanoic acid -> AMP + nonanoyl-CoA + PPi | cytosol | 6.2.1.2 | ACSM3 or ACSM2B or ACSM1 or ACSM5 or ACSM2A or ACSM4 | -
MAR00180: medium-chain acyl-CoA ligase (decanoic acid) | ATP + CoA + decanoic acid -> AMP + decanoyl-CoA + PPi | cytosol | 6.2.1.2 | ACSM3 or ACSM2B or ACSM1 or ACSM5 or ACSM2A or ACSM4 | -
MAR00184: medium-chain acyl-CoA ligase (undecylic acid) | ATP + CoA + undecylic acid -> AMP + PPi + undecanoyl-CoA | cytosol | 6.2.1.2 | ACSM3 or ACSM2B or ACSM1 or ACSM5 or ACSM2A or ACSM4 | -
MAR00188: long-chain-fatty-acid-CoA ligase (lauric acid) | ATP + CoA + lauric acid -> AMP + lauroyl-CoA + PPi | cytosol | 6.2.1.3 | ACSL4 or ACSBG1 or ACSL3 or ACSBG2 or SLC27A2 or ACSL1 or ACSL6 or ACSL5 | -
MAR00192: long-chain-fatty-acid-CoA ligase (tridecylic acid) | ATP + CoA + tridecylic acid -> AMP + PPi + tridecanoyl-CoA | cytosol | 6.2.1.3 | ACSL4 or ACSBG1 or ACSL3 or ACSBG2 or SLC27A2 or ACSL1 or ACSL6 or ACSL5 | -
MAR00196: long-chain-fatty-acid-CoA ligase (myristic acid) | ATP + CoA + myristic acid -> AMP + myristoyl-CoA + PPi | cytosol | 6.2.1.3 | ACSL4 or ACSBG1 or ACSL3 or ACSBG2 or SLC27A2 or ACSL1 or ACSL6 or ACSL5 | -
MAR00200: long-chain-fatty-acid-CoA ligase ((9E)-tetradecenoic acid) | (9E)-tetradecenoic acid + ATP + CoA -> (9E)-tetradecenoyl-CoA + AMP + PPi | cytosol | 6.2.1.3 | ACSL4 or ACSBG1 or ACSL3 or ACSBG2 or SLC27A2 or ACSL1 or ACSL6 or ACSL5 | -
MAR00204: long-chain-fatty-acid-CoA ligase ((7Z)-tetradecenoic acid) | (7Z)-tetradecenoic acid + ATP + CoA -> (7Z)-tetradecenoyl-CoA + AMP + PPi | cytosol | 6.2.1.3 | ACSL4 or ACSBG1 or ACSL3 or ACSBG2 or SLC27A2 or ACSL1 or ACSL6 or ACSL5 | -
MAR00209: long-chain-fatty-acid-CoA ligase (physeteric acid) | ATP + CoA + physeteric acid -> 5-tetradecenoyl-CoA + AMP + PPi | cytosol | 6.2.1.3 | ACSL4 or ACSBG1 or ACSL3 or ACSBG2 or SLC27A2 or ACSL1 or ACSL6 or ACSL5 | -
MAR00213: long-chain-fatty-acid-CoA ligase (pentadecylic acid) | ATP + CoA + pentadecylic acid -> AMP + pentadecanoyl-CoA + PPi | cytosol | 6.2.1.3 | ACSL4 or ACSBG1 or ACSL3 or ACSBG2 or SLC27A2 or ACSL1 or ACSL6 or ACSL5 | -
MAR00217: Palmitate:CoA ligase (AMP-forming) | ATP + CoA + palmitate -> AMP + palmitoyl-CoA + PPi | cytosol | 6.2.1.3 | ACSL4 or ACSBG1 or ACSL3 or ACSBG2 or SLC27A2 or ACSL1 or ACSL6 or ACSL5 | 8584017, 10548543, 17379924, 17681178, 10548543
MAR00226: long-chain-fatty-acid-CoA ligase (palmitolate) | ATP + CoA + palmitolate -> AMP + palmitoleoyl-CoA + PPi | cytosol | 6.2.1.3 | ACSL4 or ACSBG1 or ACSL3 or ACSBG2 or SLC27A2 or ACSL1 or ACSL6 or ACSL5 | 8584017, 9784915, 10479480
MAR00233: long-chain-fatty-acid-CoA ligase (7-palmitoleic acid) | 7-palmitoleic acid + ATP + CoA -> 7-hexadecenoyl-CoA + AMP + PPi | cytosol | 6.2.1.3 | ACSL4 or ACSBG1 or ACSL3 or ACSBG2 or SLC27A2 or ACSL1 or ACSL6 or ACSL5 | -
MAR00237: long-chain-fatty-acid-CoA ligase (margaric acid) | ATP + CoA + margaric acid -> AMP + heptadecanoyl-CoA + PPi | cytosol | 6.2.1.3 | ACSL4 or ACSBG1 or ACSL3 or ACSBG2 or SLC27A2 or ACSL1 or ACSL6 or ACSL5 | -
MAR00241: long-chain-fatty-acid-CoA ligase ((10Z)-heptadecenoic acid) | (10Z)-heptadecenoic acid + ATP + CoA -> (10Z)-heptadecenoyl-CoA + AMP + PPi | cytosol | 6.2.1.3 | ACSL4 or ACSBG1 or ACSL3 or ACSBG2 or SLC27A2 or ACSL1 or ACSL6 or ACSL5 | -
MAR00245: long-chain-fatty-acid-CoA ligase (9-heptadecylenic acid) | 9-heptadecylenic acid + ATP + CoA -> 9-heptadecenoyl-CoA + AMP + PPi | cytosol | 6.2.1.3 | ACSL4 or ACSBG1 or ACSL3 or ACSBG2 or SLC27A2 or ACSL1 or ACSL6 or ACSL5 | -
MAR00249: long-chain-fatty-acid-CoA ligase (stearate) | ATP + CoA + stearate -> AMP + PPi + stearoyl-CoA | cytosol | 6.2.1.3 | ACSL4 or ACSBG1 or ACSL3 or SLC27A2 or ACSL1 or ACSL6 or ACSL5 | 8584017
MAR00255: long-chain-fatty-acid-CoA ligase ((13Z)-octadecenoic acid) | (13Z)-octadecenoic acid + ATP + CoA -> (13Z)-octadecenoyl-CoA + AMP + PPi | cytosol | 6.2.1.3 | ACSL4 or ACSBG1 or ACSL3 or ACSBG2 or SLC27A2 or ACSL1 or ACSL6 or ACSL5 | -
MAR00259: long-chain-fatty-acid-CoA ligase (cis-vaccenic acid) | ATP + cis-vaccenic acid + CoA -> AMP + cis-vaccenoyl-CoA + PPi | cytosol | 6.2.1.3 | ACSL4 or ACSBG1 or ACSL3 or ACSBG2 or SLC27A2 or ACSL1 or ACSL6 or ACSL5 | -
MAR00263: long-chain-fatty-acid-CoA ligase (oleate) | ATP + CoA + oleate -> AMP + oleoyl-CoA + PPi | cytosol | 6.2.1.3 | ACSL4 or ACSBG1 or ACSL3 or ACSBG2 or SLC27A2 or ACSL1 or ACSL6 or ACSL5 | 8584017
MAR00267: long-chain-fatty-acid-CoA ligase (elaidate) | ATP + CoA + elaidate -> (9E)-octadecenoyl-CoA + AMP + PPi | cytosol | 6.2.1.3 | ACSL4 or ACSBG1 or ACSL3 or ACSBG2 or SLC27A2 or ACSL1 or ACSL6 or ACSL5 | -
MAR00271: long-chain-fatty-acid-CoA ligase ((7Z)-octadecenoic acid) | (7Z)-octadecenoic acid + ATP + CoA -> (13Z)-octadecenoyl-CoA + AMP + PPi | cytosol | 6.2.1.3 | ACSL4 or ACSBG1 or ACSL3 or ACSBG2 or SLC27A2 or ACSL1 or ACSL6 or ACSL5 | -
MAR00275: long-chain-fatty-acid-CoA ligase ((6Z,9Z)-octadecadienoic acid) | (6Z,9Z)-octadecadienoic acid + ATP + CoA -> (6Z,9Z)-octadecadienoyl-CoA + AMP + PPi | cytosol | 6.2.1.3 | ACSL4 or ACSBG1 or ACSL3 or ACSBG2 or SLC27A2 or ACSL1 or ACSL6 or ACSL5 | -
MAR00279: long-chain-fatty-acid-CoA ligase (nonadecylic acid) | ATP + CoA + nonadecylic acid -> AMP + nonadecanoyl-CoA + PPi | cytosol | 6.2.1.3 | ACSL4 or ACSBG1 or ACSL3 or ACSBG2 or SLC27A2 or ACSL1 or ACSL6 or ACSL5 | -
MAR00283: long-chain-fatty-acid-CoA ligase (eicosanoate) | ATP + CoA + eicosanoate -> AMP + eicosanoyl-CoA + PPi | cytosol | 6.2.1.3 | ACSL4 or ACSBG1 or ACSL3 or ACSBG2 or SLC27A2 or ACSL1 or ACSL6 or ACSL5 | -
MAR00289: long-chain-fatty-acid-CoA ligase ((13Z)-eicosenoic acid) | (13Z)-eicosenoic acid + ATP + CoA -> (13Z)-eicosenoyl-CoA + AMP + PPi | cytosol | 6.2.1.3 | ACSL4 or ACSBG1 or ACSL3 or ACSBG2 or SLC27A2 or ACSL1 or ACSL6 or ACSL5 | -
MAR00293: long-chain-fatty-acid-CoA ligase (cis-gondoic acid) | ATP + cis-gondoic acid + CoA -> (11Z)-eicosenoyl-CoA + AMP + PPi | cytosol | 6.2.1.3 | ACSL4 or ACSBG1 or ACSL3 or ACSBG2 or SLC27A2 or ACSL1 or ACSL6 or ACSL5 | -
MAR00297: long-chain-fatty-acid-CoA ligase (9-eicosenoic acid) | 9-eicosenoic acid + ATP + CoA -> 9-eicosenoyl-CoA + AMP + PPi | cytosol | 6.2.1.3 | ACSL4 or ACSBG1 or ACSL3 or ACSBG2 or SLC27A2 or ACSL1 or ACSL6 or ACSL5 | -
MAR00301: long-chain-fatty-acid-CoA ligase (8,11-eicosadienoic acid) | 8,11-eicosadienoic acid + ATP + CoA -> (8Z,11Z)-eicosadienoyl-CoA + AMP + PPi | cytosol | 6.2.1.3 | ACSL4 or ACSBG1 or ACSL3 or ACSBG2 or SLC27A2 or ACSL1 or ACSL6 or ACSL5 | -
MAR00305: long-chain-fatty-acid-CoA ligase (mead acid) | ATP + CoA + mead acid -> (5Z,8Z,11Z)-eicosatrienoyl-CoA + AMP + PPi | cytosol | 6.2.1.3 | ACSL4 or ACSBG1 or ACSL3 or ACSBG2 or SLC27A2 or ACSL1 or ACSL6 or ACSL5 | -
MAR00309: long-chain-fatty-acid-CoA ligase (heneicosanoic acid) | ATP + CoA + heneicosanoic acid -> AMP + heneicosanoyl-CoA + PPi | cytosol | 6.2.1.3 | ACSL4 or ACSBG1 or ACSL3 or ACSBG2 or SLC27A2 or ACSL1 or ACSL6 or ACSL5 | -
MAR00313: long-chain-fatty-acid-CoA ligase (behenic acid) | ATP + behenic acid + CoA -> AMP + docosanoyl-CoA + PPi | cytosol | 6.2.1.3 | ACSL4 or ACSBG1 or ACSL3 or ACSBG2 or SLC27A2 or ACSL1 or ACSL6 or ACSL5 | -
MAR00319: long-chain-fatty-acid-CoA ligase (cis-erucic acid) | ATP + cis-erucic acid + CoA -> (13Z)-docosenoyl-CoA + AMP + PPi | cytosol | 6.2.1.3 | ACSL4 or ACSBG1 or ACSL3 or ACSBG2 or SLC27A2 or ACSL1 or ACSL6 or ACSL5 | -
MAR00323: long-chain-fatty-acid-CoA ligase (cis-cetoleic acid) | ATP + cis-cetoleic acid + CoA -> (11Z)-docosenoyl-CoA + AMP + PPi | cytosol | 6.2.1.3 | ACSL4 or ACSBG1 or ACSL3 or ACSBG2 or SLC27A2 or ACSL1 or ACSL6 or ACSL5 | -
MAR00327: long-chain-fatty-acid-CoA ligase (tricosanoic acid) | ATP + CoA + tricosanoic acid -> AMP + PPi + tricosanoyl-CoA | cytosol | 6.2.1.3 | ACSL4 or ACSBG1 or ACSL3 or ACSBG2 or SLC27A2 or ACSL1 or ACSL6 or ACSL5 | -
MAR00331: long-chain-fatty-acid-CoA ligase (lignocerate) | ATP + CoA + lignocerate -> AMP + PPi + tetracosanoyl-CoA | cytosol | 6.2.1.3 | ACSL4 or ACSBG1 or ACSL3 or ACSBG2 or SLC27A2 or ACSL1 or ACSL6 or ACSL5 | -
MAR00337: long-chain-fatty-acid-CoA ligase (nervonic acid) | ATP + CoA + nervonic acid -> (15Z)-tetracosenoyl-CoA + AMP + PPi | cytosol | 6.2.1.3 | ACSL4 or ACSBG1 or ACSL3 or ACSBG2 or SLC27A2 or ACSL1 or ACSL6 or ACSL5 | -
MAR00341: long-chain-fatty-acid-CoA ligase (cerotic acid) | ATP + cerotic acid + CoA -> AMP + hexacosanoyl-CoA + PPi | cytosol | 6.2.1.3 | ACSL4 or ACSBG1 or ACSL3 or ACSBG2 or SLC27A2 or ACSL1 or ACSL6 or ACSL5 | -
MAR00345: long-chain-fatty-acid-CoA ligase (ximenic acid) | ATP + CoA + ximenic acid -> AMP + hexacosenoyl-CoA + PPi | cytosol | 6.2.1.3 | ACSL4 or ACSBG1 or ACSL3 or ACSBG2 or SLC27A2 or ACSL1 or ACSL6 or ACSL5 | -
MAR00349: long-chain-fatty-acid-CoA ligase (linolenate) | ATP + CoA + linolenate -> AMP + linolenoyl-CoA + PPi | cytosol | 6.2.1.3 | ACSL4 or ACSBG1 or ACSL3 or ACSBG2 or SLC27A2 or ACSL1 or ACSL6 or ACSL5 | -
MAR00353: long-chain-fatty-acid-CoA ligase (stearidonic acid) | ATP + CoA + stearidonic acid -> (6Z,9Z,12Z,15Z)-octadecatetraenoyl-CoA + AMP + PPi | cytosol | 6.2.1.3 | ACSL4 or ACSBG1 or ACSL3 or ACSBG2 or SLC27A2 or ACSL1 or ACSL6 or ACSL5 | -
MAR00357: long-chain-fatty-acid-CoA ligase (omega-3-arachidonic acid) | ATP + CoA + omega-3-arachidonic acid -> (8Z,11Z,14Z,17Z)-eicosatetraenoyl-CoA + AMP + PPi | cytosol | 6.2.1.3 | ACSL4 or ACSBG1 or ACSL3 or ACSBG2 or SLC27A2 or ACSL1 or ACSL6 or ACSL5 | -
MAR00361: long-chain-fatty-acid-CoA ligase (EPA) | ATP + CoA + EPA -> (5Z,8Z,11Z,14Z,17Z)-eicosapentaenoyl-CoA + AMP + PPi | cytosol | 6.2.1.3 | ACSL4 or ACSBG1 or ACSL3 or ACSBG2 or SLC27A2 or ACSL1 or ACSL6 or ACSL5 | 10479480, 9784915, 10479480, 9784915
MAR00365: long-chain-fatty-acid-CoA ligase (DPA) | ATP + CoA + DPA -> (7Z,10Z,13Z,16Z,19Z)-docosapentaenoyl-CoA + AMP + PPi | cytosol | 6.2.1.3 | ACSL4 or ACSBG1 or ACSL3 or ACSBG2 or SLC27A2 or ACSL1 or ACSL6 or ACSL5 | -
MAR00369: long-chain-fatty-acid-CoA ligase ((9Z,12Z,15Z,18Z,21Z)-TPA) | (9Z,12Z,15Z,18Z,21Z)-TPA + ATP + CoA -> (9Z,12Z,15Z,18Z,21Z)-tetracosapentaenoyl-CoA + AMP + PPi | cytosol | 6.2.1.3 | ACSL4 or ACSBG1 or ACSL3 or ACSBG2 or SLC27A2 or ACSL1 or ACSL6 or ACSL5 | -
MAR00373: long-chain-fatty-acid-CoA ligase ((6Z,9Z,12Z,15Z,18Z,21Z)-THA) | (6Z,9Z,12Z,15Z,18Z,21Z)-THA + ATP + CoA -> (6Z,9Z,12Z,15Z,18Z,21Z)-tetracosahexaenoyl-CoA + AMP + PPi | cytosol | 6.2.1.3 | ACSL4 or ACSBG1 or ACSL3 or ACSBG2 or SLC27A2 or ACSL1 or ACSL6 or ACSL5 | 9784915, 9784915
MAR00377: long-chain-fatty-acid-CoA ligase (DHA) | ATP + CoA + DHA -> (4Z,7Z,10Z,13Z,16Z,19Z)-docosahexaenoyl-CoA + AMP + PPi | cytosol | 6.2.1.3 | ACSL4 or ACSBG1 or ACSL3 or ACSBG2 or SLC27A2 or ACSL1 or ACSL6 or ACSL5 | -
MAR00381: long-chain-fatty-acid-CoA ligase ((11Z,14Z,17Z)-eicosatrienoic acid) | (11Z,14Z,17Z)-eicosatrienoic acid + ATP + CoA -> (11Z,14Z,17Z)-eicosatrienoyl-CoA + AMP + PPi | cytosol | 6.2.1.3 | ACSL4 or ACSBG1 or ACSL3 or ACSBG2 or SLC27A2 or ACSL1 or ACSL6 or ACSL5 | -
MAR00385: long-chain-fatty-acid-CoA ligase (13,16,19-docosatrienoic acid) | 13,16,19-docosatrienoic acid + ATP + CoA -> 13,16,19-docosatrienoyl-CoA + AMP + PPi | cytosol | 6.2.1.3 | ACSL4 or ACSBG1 or ACSL3 or ACSBG2 or SLC27A2 or ACSL1 or ACSL6 or ACSL5 | -
MAR00389: long-chain-fatty-acid-CoA ligase (10,13,16,19-docosatetraenoic acid) | 10,13,16,19-docosatetraenoic acid + ATP + CoA -> 10,13,16,19-docosatetraenoyl-CoA + AMP + PPi | cytosol | 6.2.1.3 | ACSL4 or ACSBG1 or ACSL3 or ACSBG2 or SLC27A2 or ACSL1 or ACSL6 or ACSL5 | -
MAR00393: long-chain-fatty-acid-CoA ligase (12,15,18,21-tetracosatetraenoic acid) | 12,15,18,21-tetracosatetraenoic acid + ATP + CoA -> 12,15,18,21-tetracosatetraenoyl-CoA + AMP + PPi | cytosol | 6.2.1.3 | ACSL4 or ACSBG1 or ACSL3 or ACSBG2 or SLC27A2 or ACSL1 or ACSL6 or ACSL5 | -
MAR00397: long-chain-fatty-acid-CoA ligase (linoleate) | ATP + CoA + linoleate -> AMP + linoleoyl-CoA + PPi | cytosol | 6.2.1.3 | ACSL4 or ACSBG1 or ACSL3 or ACSBG2 or SLC27A2 or ACSL1 or ACSL6 or ACSL5 | 8584017
MAR00401: long-chain-fatty-acid-CoA ligase (gamma-linolenate) | ATP + CoA + gamma-linolenate -> AMP + gamma-linolenoyl-CoA + PPi | cytosol | 6.2.1.3 | ACSL4 or ACSBG1 or ACSL3 or ACSBG2 or SLC27A2 or ACSL1 or ACSL6 or ACSL5 | 8584017
MAR00405: long-chain-fatty-acid-CoA ligase (dihomo-gamma-linolenate) | ATP + CoA + dihomo-gamma-linolenate -> AMP + dihomo-gamma-linolenoyl-CoA + PPi | cytosol | 6.2.1.3 | ACSL4 or ACSBG1 or ACSL3 or ACSBG2 or SLC27A2 or ACSL1 or ACSL6 or ACSL5 | -
MAR00409: Arachidonate:CoA ligase (AMP-forming) | arachidonate + ATP + CoA -> AMP + arachidonoyl-CoA + PPi | cytosol | 6.2.1.3 | ACSL4 or ACSBG1 or ACSL3 or ACSBG2 or SLC27A2 or ACSL1 or ACSL6 or ACSL5 | 8584017, 12525535, 11889465
MAR00413: long-chain-fatty-acid-CoA ligase (adrenic acid) | adrenic acid + ATP + CoA -> (7Z,10Z,13Z,16Z)-docosatetraenoyl-CoA + AMP + PPi | cytosol | 6.2.1.3 | ACSL4 or ACSBG1 or ACSL3 or ACSBG2 or SLC27A2 or ACSL1 or ACSL6 or ACSL5 | -
MAR00417: long-chain-fatty-acid-CoA ligase ((9Z,12Z,15Z,18Z)-TTA) | (9Z,12Z,15Z,18Z)-TTA + ATP + CoA -> (9Z,12Z,15Z,18Z)-tetracosatetraenoyl-CoA + AMP + PPi | cytosol | 6.2.1.3 | ACSL4 or ACSBG1 or ACSL3 or ACSBG2 or SLC27A2 or ACSL1 or ACSL6 or ACSL5 | -
MAR00421: long-chain-fatty-acid-CoA ligase ((6Z,9Z,12Z,15Z,18Z)-TPA) | (6Z,9Z,12Z,15Z,18Z)-TPA + ATP + CoA -> (6Z,9Z,12Z,15Z,18Z)-tetracosapentaenoyl-CoA + AMP + PPi | cytosol | 6.2.1.3 | ACSL4 or ACSBG1 or ACSL3 or ACSBG2 or SLC27A2 or ACSL1 or ACSL6 or ACSL5 | 10479480, 9784915, 10479480, 9784915
MAR00425: long-chain-fatty-acid-CoA ligase ((4Z,7Z,10Z,13Z,16Z)-DPA) | (4Z,7Z,10Z,13Z,16Z)-DPA + ATP + CoA -> (4Z,7Z,10Z,13Z,16Z)-docosapentaenoyl-CoA + AMP + PPi | cytosol | 6.2.1.3 | ACSL4 or ACSBG1 or ACSL3 or ACSBG2 or SLC27A2 or ACSL1 or ACSL6 or ACSL5 | -
MAR00429: long-chain-fatty-acid-CoA ligase ((11Z,14Z)-eicosadienoic acid) | (11Z,14Z)-eicosadienoic acid + ATP + CoA -> (11Z,14Z)-eicosadienoyl-CoA + AMP + PPi | cytosol | 6.2.1.3 | ACSL4 or ACSBG1 or ACSL3 or ACSBG2 or SLC27A2 or ACSL1 or ACSL6 or ACSL5 | -
MAR00433: long-chain-fatty-acid-CoA ligase ((13Z,16Z)-docosadienoic acid) | (13Z,16Z)-docosadienoic acid + ATP + CoA -> (13Z,16Z)-docosadienoyl-CoA + AMP + PPi | cytosol | 6.2.1.3 | ACSL4 or ACSBG1 or ACSL3 or ACSBG2 or SLC27A2 or ACSL1 or ACSL6 or ACSL5 | -
MAR00437: long-chain-fatty-acid-CoA ligase (10,13,16-docosatriynoic acid) | (10Z,13Z,16Z)-docosatrienoic acid + ATP + CoA -> 10,13,16-docosatrienoyl-CoA + AMP + PPi | cytosol | 6.2.1.3 | ACSL4 or ACSBG1 or ACSL3 or ACSBG2 or SLC27A2 or ACSL1 or ACSL6 or ACSL5 | -

Genes: ACSM3, ACSM2B, ACSM1, ACSM5, ACSM2A, ACSM4, ACSL4, ACSBG1, ACSL3, ACSBG2, SLC27A2, ACSL1, ACSL6, ACSL5